Phenylalanine metabolism in Anaerococcus vaginalis ATCC 51170
Subsystem of AGORA 1.03 Anaerococcus vaginalis ATCC 51170, a genome-scale metabolic model of Anaerococcus vaginalis ATCC 51170. It holds 12 reactions and 11 genes.

1. L-Arogenate hydro-lyase (AROH), EC 4.2.1.51, 4.2.1.91
   L-Arogenate + proton => carbon dioxide + Water + L-phenylalanine  (cytosol)
   Genes: g.2788.peg.1358

2. Phenylalanine Transaminase (PHETA1), EC 2.6.1.1, 2.6.1.5, 2.6.1.57
   2-Oxoglutarate + L-phenylalanine <=> L-glutamate(1-) + keto-phenylpyruvate  (cytosol)
   Genes: g.2788.peg.1004

3. 3-deoxy-D-arabino-heptulosonate 7-phosphate synthetase (DDPA), EC 2.5.1.54
   D-Erythrose 4-phosphate + Water + Phosphoenolpyruvate => 2-Dehydro-3-deoxy-D-arabino-heptonate 7-phosphate + hydrogenphosphate  (cytosol)
   Genes: g.2788.peg.882 and unknown genes

4. 3-dehydroquinate synthase (DHQS), EC 4.2.3.4
   2-Dehydro-3-deoxy-D-arabino-heptonate 7-phosphate => 3-Dehydroquinate + hydrogenphosphate  (cytosol)
   Genes: g.2788.peg.1236

5. 3-dehydroquinate dehydratase, irreversible (DHQTi), EC 4.2.1.10
   3-Dehydroquinate => 3-Dehydroshikimate + Water  (cytosol)
   Genes: g.2788.peg.1125

6. shikimate dehydrogenase (SHK3Dr), EC 1.1.1.25, 1.1.1.282
   3-Dehydroshikimate + proton + Nicotinamide adenine dinucleotide phosphate - reduced <=> Nicotinamide adenine dinucleotide phosphate + Shikimate  (cytosol)
   Genes: g.2788.peg.1447

7. shikimate kinase (SHKK), EC 2.7.1.71
   ATP + Shikimate => ADP + proton + Shikimate 5-phosphate  (cytosol)
   Genes: 655811.4.peg.413

8. 3-phosphoshikimate 1-carboxyvinyltransferase (PSCVT), EC 2.5.1.19
   Phosphoenolpyruvate + Shikimate 5-phosphate <=> 5-O-(1-Carboxyvinyl)-3-phosphoshikimate + hydrogenphosphate  (cytosol)
   Genes: 655811.4.peg.414

9. chorismate synthase (CHORS), EC 4.2.3.5
   5-O-(1-Carboxyvinyl)-3-phosphoshikimate => chorismate + hydrogenphosphate  (cytosol)
   Genes: 655811.4.peg.1163

10. chorismate mutase (CHORM), EC 5.4.99.5
   chorismate => Prephenate  (cytosol)
   Genes: 655811.4.peg.1164 or 655811.4.peg.413

11. L-arogenate:2-oxoglutarate aminotransferase (LARGNAT)
   L-Arogenate + Oxaloacetate <=> L-aspartate(1-) + Prephenate  (cytosol)
   Genes: 655811.4.peg.490

12. prephenate dehydratase (PPNDH), EC 4.2.1.51, 4.2.1.91
   proton + Prephenate => carbon dioxide + Water + keto-phenylpyruvate  (cytosol)
   Genes: 655811.4.peg.1164

Genes: g.2788.peg.1358, 655811.4.peg.1164, 655811.4.peg.413, 655811.4.peg.1163, g.2788.peg.882, g.2788.peg.1236, g.2788.peg.1125, 655811.4.peg.490, g.2788.peg.1004, 655811.4.peg.414, g.2788.peg.1447